# De Novo Triacylglycerol Biosynthesis TG(14:1(9Z)/24:1(15Z)/24:1(15Z)) (SMP0020926, PW021801)

Organism: Homo sapiens
Category: Metabolic

## Summary
A triglyceride (TG, triacylglycerol, TAG, or triacylglyceride) is an ester derived from glycerol and three fatty acids. Triglycerides are the main constituents of body fat in humans and other animals, as well as vegetable fat. They are also present in the blood to enable the bidirectional transference of adipose fat and blood glucose from the liver, and are a major component of human skin oils. (Wikipedia) De novo biosynthesis of triglycerides is also known as the phosphatidic acid pathway, and it is mainly associated with the liver and adipose tissue. All membrane-localized enzymes are coloured dark green in the image. First, dihydroxyacetone phosphate (or glycerone phosphate) from glycolysis is used by the cytosolic enzyme glycerol-3-phosphate dehydrogenase [NAD(+)] to synthesize sn-glycerol 3-phosphate. Second, the mitochondrial outer membrane enzyme glycerol-3-phosphate acyltransferase esterifies an acyl-group to the sn-1 position of sn-glycerol 3-phosphate to form 1-acyl-sn-glycerol 3-phosphate (lysophosphatidic acid or LPA). The next three steps are localized to the endoplasmic reticulum membrane. The enzyme 1-acyl-sn-glycerol-3-phosphate acyltransferase converts LPA into phosphatidic acid (1,2-diacyl-sn-glycerol 3-phosphate) by esterifying an acyl-group to the sn-2 position of the glycerol backbone. Next, magnesium-dependent phosphatidate phosphatase catalyzes the conversion of phosphatidic acid into diacylglycerol. Last, the enzyme diacylglycerol O-acyltransferase synthesizes triacylglycerol from diacylglycerol and a fatty acyl-CoA.

## Proteins
Glycerol-3-phosphate acyltransferase 1, mitochondrial (GPAM, Q9HCL2); Glycerol-3-phosphate dehydrogenase [NAD(+)], cytoplasmic (GPD1, P21695); 1-acyl-sn-glycerol-3-phosphate acyltransferase alpha (AGPAT1, Q99943); Diacylglycerol O-acyltransferase 1 (DGAT1, O75907); Phosphatidate phosphatase LPIN1 (LPIN1, Q14693)

## Metabolites
Coenzyme A; DG(14:1(9Z)/24:1(15Z)/0:0); Dihydroxyacetone phosphate; Glycerol 3-phosphate; Hydrogen Ion; LPA(14:1(9Z)/0:0); Myristoleoyl-CoA; NAD; NADH; Nervonoyl-CoA; PA(14:1(9Z)/24:1(15Z)); Phosphate; TG(14:1(9Z)/24:1(15Z)/24:1(15Z)); Water

## Reactions
1. NADH + Dihydroxyacetone phosphate + Hydrogen Ion => NAD + Glycerol 3-phosphate; catalyst: Glycerol-3-phosphate dehydrogenase [NAD(+)], cytoplasmic (GPD1)
2. Myristoleoyl-CoA + Glycerol 3-phosphate => Coenzyme A + LPA(14:1(9Z)/0:0); catalyst: Glycerol-3-phosphate acyltransferase 1, mitochondrial (GPAM)
3. Nervonoyl-CoA + LPA(14:1(9Z)/0:0) => Coenzyme A + PA(14:1(9Z)/24:1(15Z)); catalyst: 1-acyl-sn-glycerol-3-phosphate acyltransferase alpha (AGPAT1)
4. Water + PA(14:1(9Z)/24:1(15Z)) => DG(14:1(9Z)/24:1(15Z)/0:0) + Phosphate; catalyst: Phosphatidate phosphatase LPIN1 (LPIN1)
5. Nervonoyl-CoA + DG(14:1(9Z)/24:1(15Z)/0:0) => Coenzyme A + TG(14:1(9Z)/24:1(15Z)/24:1(15Z)); catalyst: Diacylglycerol O-acyltransferase 1 (DGAT1)

## Linked pathways
Glycolysis via Dihydroxyacetone phosphate

## References
PMID 18238778, PMID 21873652, PMID 16214399, PMID 8944226, PMID 24549054, PMID 7772607, PMID 14702039, PMID 17974005